One subsystem of Alcanivorax-pacificus (paromita98/RECONSTRUCTION-OF-GENOME-SCALE-METABOLIC-MODEL), a genome-scale metabolic model of Isoalcanivorax pacificus: 6 reactions and 4 genes.

reaction | equation | compartment | EC | gene rule | PMID
lactaldehyde:NADP+ oxidoreductase | NADP + Lactaldehyde <-> H+ + NADPH + 2-Oxopropanal | cytosol | 1.1.1.283 | - | -
Pyruvaldehyde:NAD+ oxidoreductase | H2O + NAD + 2-Oxopropanal -> 2 H+ + Pyruvate + NADH | cytosol | 1.2.1.22 | NZ_CP004387_1_1556292_1557737 or NZ_CP004387_1_1605592_1607118 or NZ_CP004387_1_773321_771885 | -
(S)-Lactaldehyde:NADP+ oxidoreductase | H+ + NADPH + 2-Oxopropanal -> NADP + L-Lactaldehyde | cytosol | 1.1.1.283 | - | -
(S)-lactaldehyde:NAD+ oxidoreductase | H2O + NAD + L-Lactaldehyde -> 2 H+ + NADH + L-Lactate | cytosol | 1.2.1.21 | NZ_CP004387_1_1556292_1557737 or NZ_CP004387_1_1605592_1607118 or NZ_CP004387_1_773321_771885 | -
(S)-Lactate:ferricytochrome-c 2-oxidoreductase | 2 Cytochrome c3+ + L-Lactate -> 2 H+ + Pyruvate + 2 Cytochrome c2+ | cytosol | 1.1.2.3 | NZ_CP004387_1_1310590_1311501 | -
lactaldehyde:NADP+ oxidoreductase | NADP + D-Lactaldehyde <-> H+ + NADPH + 2-Oxopropanal | cytosol | 1.1.1.283 | - | -

Subsystem: methylglyoxal degradation V